Reactions with no subsystem in an organism or community that the file does not name (part 6 of 12)
Subsystem of The Consensus Genome-Scale Metabolic Model of Yeast (ModelSEED/ModelSEEDDatabase), a genome-scale metabolic model of an organism or community that the file does not name. It holds 1897 reactions and 416 genes.

- ceramide-2' (C26) [Golgi] + 1-phosphatidyl-1D-myo-inositol (1-16:1, 2-16:1) [Golgi membrane] -> inositol-P-ceramide B' (C26) [Golgi] + diglyceride (1-16:1, 2-16:1) [Golgi membrane]. IPC synthase (PI (1-16:1, 2-16:1) ceramide-2' (C26)) (EC 2.-.-.-), encoded by COBRAProtein209 [KEI1] and COBRAProtein520 [AUR1]. PMID 18296751, 9092515.
- ceramide-2' (C26) [Golgi] + 1-phosphatidyl-1D-myo-inositol (1-18:0, 2-16:1) [Golgi membrane] -> inositol-P-ceramide B' (C26) [Golgi] + diglyceride (1-18:0, 2-16:1) [Golgi membrane]. IPC synthase (PI (1-18:0, 2-16:1) ceramide-2' (C26)) (EC 2.-.-.-), encoded by COBRAProtein209 [KEI1] and COBRAProtein520 [AUR1]. PMID 18296751, 9092515.
- ceramide-2' (C26) [Golgi] + 1-phosphatidyl-1D-myo-inositol (1-18:1, 2-16:1) [Golgi membrane] -> inositol-P-ceramide B' (C26) [Golgi] + diglyceride (1-18:1, 2-16:1) [Golgi membrane]. IPC synthase (PI (1-18:1, 2-16:1) ceramide-2' (C26)) (EC 2.-.-.-), encoded by COBRAProtein209 [KEI1] and COBRAProtein520 [AUR1]. PMID 18296751, 9092515.
- ceramide-2' (C26) [Golgi] + 1-phosphatidyl-1D-myo-inositol (1-16:0, 2-18:1) [Golgi membrane] -> inositol-P-ceramide B' (C26) [Golgi] + diglyceride (1-16:0, 2-18:1) [Golgi membrane]. IPC synthase (PI (1-16:0, 2-18:1) ceramide-2' (C26)) (EC 2.-.-.-), encoded by COBRAProtein209 [KEI1] and COBRAProtein520 [AUR1]. PMID 18296751, 9092515.
- ceramide-2' (C26) [Golgi] + 1-phosphatidyl-1D-myo-inositol (1-16:1, 2-18:1) [Golgi membrane] -> inositol-P-ceramide B' (C26) [Golgi] + diglyceride (1-16:1, 2-18:1) [Golgi membrane]. IPC synthase (PI (1-16:1, 2-18:1) ceramide-2' (C26)) (EC 2.-.-.-), encoded by COBRAProtein209 [KEI1] and COBRAProtein520 [AUR1]. PMID 18296751, 9092515.
- ceramide-2' (C26) [Golgi] + 1-phosphatidyl-1D-myo-inositol (1-18:0, 2-18:1) [Golgi membrane] -> inositol-P-ceramide B' (C26) [Golgi] + diglyceride (1-18:0, 2-18:1) [Golgi membrane]. IPC synthase (PI (1-18:0, 2-18:1) ceramide-2' (C26)) (EC 2.-.-.-), encoded by COBRAProtein209 [KEI1] and COBRAProtein520 [AUR1]. PMID 18296751, 9092515.
- ceramide-2' (C26) [Golgi] + 1-phosphatidyl-1D-myo-inositol (1-18:1, 2-18:1) [Golgi membrane] -> inositol-P-ceramide B' (C26) [Golgi] + diglyceride (1-18:1, 2-18:1) [Golgi membrane]. IPC synthase (PI (1-18:1, 2-18:1) ceramide-2' (C26)) (EC 2.-.-.-), encoded by COBRAProtein209 [KEI1] and COBRAProtein520 [AUR1]. PMID 18296751, 9092515.
- ceramide-2' (C26) [Golgi] -> 0.696195 ceramide backbone [Golgi] + 0.284483 C18:0 chain [cytoplasm] + 0.396698 C26:0 chain [cytoplasm]. ceramide-2' (C26) [Golgi] SLIME rxn, no gene assigned. pseudo-reaction part of the SLIMEr formalism (PR #112); units in mg/gDWh
- ceramide-2 (C26) [Golgi] <-> ceramide-2 (C26) [endoplasmic reticulum]. ceramide transport, no gene assigned.
- ceramide-2 (C26) + H+ + NADPH + oxygen -> ceramide-3 (C26) + H2O + NADP(+) in the endoplasmic reticulum. ceramide-3 synthase (26C) (EC 1.-.-.-), encoded by COBRAProtein704 [SCS7]. PMID 18296751, 9368039.
- ceramide-3 (C26) + H+ + NADPH + oxygen -> ceramide-4 (C26) + H2O + NADP(+) in the endoplasmic reticulum. ceramide-4 synthase (26C) (EC 1.-.-.-), encoded by COBRAProtein704 [SCS7]. PMID 18296751, 9368039.
- ceramide-4 (C26) [Golgi] <-> ceramide-4 (C26) [endoplasmic reticulum]. ceramide transport, no gene assigned.
- ceramide-3 (C26) [endoplasmic reticulum] <-> ceramide-3 (C26) [Golgi]. ceramide-3 (Phytosphingosine:n-C26:0OH) transport, no gene assigned. PMID 12484746.
- ceramide-3 (C26) [Golgi] + 1-phosphatidyl-1D-myo-inositol (1-16:0, 2-16:1) [Golgi membrane] -> inositol-P-ceramide C (C26) [Golgi] + diglyceride (1-16:0, 2-16:1) [Golgi membrane]. IPC synthase (PI (1-16:0, 2-16:1) ceramide-3 (C26)) (EC 2.-.-.-), encoded by COBRAProtein209 [KEI1] and COBRAProtein520 [AUR1]. PMID 18296751, 9092515.
- inositol-P-ceramide C (C26) [Golgi] -> 0.954317 inositol-P-ceramide backbone [Golgi] + 0.284483 C18:0 chain [cytoplasm] + 0.396698 C26:0 chain [cytoplasm]. inositol-P-ceramide C (C26) [Golgi] SLIME rxn, no gene assigned. pseudo-reaction part of the SLIMEr formalism (PR #112); units in mg/gDWh
- inositol-P-ceramide C (C26) [Golgi] <-> inositol-P-ceramide C (C26) [endoplasmic reticulum]. IPC transport, no gene assigned.
- ceramide-3 (C26) [Golgi] + 1-phosphatidyl-1D-myo-inositol (1-16:1, 2-16:1) [Golgi membrane] -> inositol-P-ceramide C (C26) [Golgi] + diglyceride (1-16:1, 2-16:1) [Golgi membrane]. IPC synthase (PI (1-16:1, 2-16:1) ceramide-3 (C26)) (EC 2.-.-.-), encoded by COBRAProtein209 [KEI1] and COBRAProtein520 [AUR1]. PMID 18296751, 9092515.
- ceramide-3 (C26) [Golgi] + 1-phosphatidyl-1D-myo-inositol (1-18:0, 2-16:1) [Golgi membrane] -> inositol-P-ceramide C (C26) [Golgi] + diglyceride (1-18:0, 2-16:1) [Golgi membrane]. IPC synthase (PI (1-18:0, 2-16:1) ceramide-3 (C26)) (EC 2.-.-.-), encoded by COBRAProtein209 [KEI1] and COBRAProtein520 [AUR1]. PMID 18296751, 9092515.
- ceramide-3 (C26) [Golgi] + 1-phosphatidyl-1D-myo-inositol (1-18:1, 2-16:1) [Golgi membrane] -> inositol-P-ceramide C (C26) [Golgi] + diglyceride (1-18:1, 2-16:1) [Golgi membrane]. IPC synthase (PI (1-18:1, 2-16:1) ceramide-3 (C26)) (EC 2.-.-.-), encoded by COBRAProtein209 [KEI1] and COBRAProtein520 [AUR1]. PMID 18296751, 9092515.
- ceramide-3 (C26) [Golgi] + 1-phosphatidyl-1D-myo-inositol (1-16:0, 2-18:1) [Golgi membrane] -> inositol-P-ceramide C (C26) [Golgi] + diglyceride (1-16:0, 2-18:1) [Golgi membrane]. IPC synthase (PI (1-16:0, 2-18:1) ceramide-3 (C26)) (EC 2.-.-.-), encoded by COBRAProtein209 [KEI1] and COBRAProtein520 [AUR1]. PMID 18296751, 9092515.
- ceramide-3 (C26) [Golgi] + 1-phosphatidyl-1D-myo-inositol (1-16:1, 2-18:1) [Golgi membrane] -> inositol-P-ceramide C (C26) [Golgi] + diglyceride (1-16:1, 2-18:1) [Golgi membrane]. IPC synthase (PI (1-16:1, 2-18:1) ceramide-3 (C26)) (EC 2.-.-.-), encoded by COBRAProtein209 [KEI1] and COBRAProtein520 [AUR1]. PMID 18296751, 9092515.
- ceramide-3 (C26) [Golgi] + 1-phosphatidyl-1D-myo-inositol (1-18:0, 2-18:1) [Golgi membrane] -> inositol-P-ceramide C (C26) [Golgi] + diglyceride (1-18:0, 2-18:1) [Golgi membrane]. IPC synthase (PI (1-18:0, 2-18:1) ceramide-3 (C26)) (EC 2.-.-.-), encoded by COBRAProtein209 [KEI1] and COBRAProtein520 [AUR1]. PMID 18296751, 9092515.
- ceramide-3 (C26) [Golgi] + 1-phosphatidyl-1D-myo-inositol (1-18:1, 2-18:1) [Golgi membrane] -> inositol-P-ceramide C (C26) [Golgi] + diglyceride (1-18:1, 2-18:1) [Golgi membrane]. IPC synthase (PI (1-18:1, 2-18:1) ceramide-3 (C26)) (EC 2.-.-.-), encoded by COBRAProtein209 [KEI1] and COBRAProtein520 [AUR1]. PMID 18296751, 9092515.
- ceramide-3 (C26) [Golgi] -> 0.712194 ceramide backbone [Golgi] + 0.284483 C18:0 chain [cytoplasm] + 0.396698 C26:0 chain [cytoplasm]. ceramide-3 (C26) [Golgi] SLIME rxn, no gene assigned. pseudo-reaction part of the SLIMEr formalism (PR #112); units in mg/gDWh
- choline [cell envelope] <-> choline [cytoplasm]. choline transport, encoded by COBRAProtein314 [HNM1] or COBRAProtein1126 [PNS1].
- choline [cytoplasm] <-> choline [extracellular]. Protein PNS1 (pH nine-sensitive protein 1), encoded by COBRAProtein1126 [PNS1]. added after new annotation (PR #142)
- choline [extracellular] + H+ [extracellular] -> choline [cytoplasm] + H+ [cytoplasm]. choline transport, encoded by COBRAProtein314 [HNM1].
- chorismate -> 4-hydroxybenzoate + pyruvate in the cytoplasm. chorismate pyruvate lyase, no gene assigned.
- CMP + H2O -> cytosine + ribose-5-phosphate in the cytoplasm. CMP nucleosidase, no gene assigned.
- CO2 [cytoplasm] <-> CO2 [endoplasmic reticulum]. CO2 transport, no gene assigned.
- CO2 [nucleus] <-> CO2 [cytoplasm]. CO2 transport, no gene assigned.
- CO2 [cytoplasm] <-> CO2 [peroxisome]. CO2 transport, no gene assigned.
- CO2 [cytoplasm] <-> CO2 [mitochondrion]. CO2 transport, no gene assigned.
- CO2 [cytoplasm] <-> CO2 [extracellular]. CO2 transport, no gene assigned.
- CoA [cytoplasm] <-> CoA [endoplasmic reticulum]. coenzyme A transport, no gene assigned.
- CoA [cytoplasm] <-> CoA [nucleus]. coenzyme A transport, no gene assigned.
- CoA [peroxisome] <-> CoA [cytoplasm]. coenzyme A transport, no gene assigned.
- ATP + CMP -> ADP + CDP in the cytoplasm. cytidylate kinase (CMP), no gene assigned.
- CDP [cytoplasm] <-> CDP [nucleus]. CDP transport, no gene assigned.
- CDP [cytoplasm] <-> CDP [endoplasmic reticulum membrane]. CDP transport, cytoplasm-ER membrane, no gene assigned.
- ATP + dCMP <-> ADP + dCDP in the cytoplasm. cytidylate kinase (dCMP), no gene assigned.
- dCDP [cytoplasm] <-> dCDP [nucleus]. dCDP transport, no gene assigned.
- D-arabinose [extracellular] <-> D-arabinose [cytoplasm]. D-arabinose transport, encoded by COBRAProtein204 [HXT7] or COBRAProtein412 [HXT4].
- D-arabinose + NAD -> D-arabinono-1,4-lactone + H+ + NADH in the cytoplasm. D-arabinose 1-dehydrogenase (NAD) (EC 1.1.1.116), encoded by COBRAProtein674 [ARA2]. PMID 17097644.
- D-arabinose + H+ + NADPH -> NADP(+) + D-arabinitol in the cytoplasm. arabinose reductase (D-arabinose), no gene assigned. added after the Biolog update (PR #149); D-arabinose_C Source
- NAD + D-arabinitol -> D-xylulose + H+ + NADH in the cytoplasm. D-arabinitol:NAT 4-oxidoreductase (EC 1.1.1.11), no gene assigned. added after the Biolog update (PR #149); rhea:17921;D-arabinose_C Source
- D-erythrose 4-phosphate [cytoplasm] <-> D-erythrose 4-phosphate [mitochondrion]. D-erythrose 4-phosphate transport, no gene assigned.
- alpha-D-glucosamine 6-phosphate [extracellular] <-> alpha-D-glucosamine 6-phosphate [cytoplasm]. D-glucosamine 6-phosphate uniport, no gene assigned.
- alpha-D-glucosamine 6-phosphate + H2O -> ammonium + D-fructose 6-phosphate in the cytoplasm. glucosamine-6-phosphate deaminase, no gene assigned. PMID 369615.
- D-tagatofuranose 6-phosphate <-> D-fructose 6-phosphate in the cytoplasm. D-tagatose 6-phosphate 4-epimerase, no gene assigned. added after the Biolog update (PR #149); D-tagatose_C Source
- D-glucitol [extracellular] <-> D-glucitol [cytoplasm]. D-sorbitol transport, encoded by COBRAProtein155 [HXT15] or COBRAProtein251 [HXT13] or COBRAProtein516 [HXT16] or COBRAProtein762 [HXT17].
- D-xylose [extracellular] <-> D-xylose [cytoplasm]. D-xylose transport, encoded by COBRAProtein412 [HXT4].
- ATP + H+ + H2O -> ammonium + ITP in the cytoplasm. ATP deamination, no gene assigned.
- ADP + H+ + H2O -> ammonium + IDP in the cytoplasm. ADP deamination, no gene assigned.
- deamido-NAD(+) [cytoplasm] <-> deamido-NAD(+) [nucleus]. deamino-NAD+ diffusion, no gene assigned.
- 2'-deoxyadenosine [extracellular] -> 2'-deoxyadenosine [cytoplasm]. deoxyadenosine transport, no gene assigned.
- deoxycytidine [extracellular] -> deoxycytidine [cytoplasm]. deoxycytidine transport, no gene assigned.
- 2'-deoxyguanosine [extracellular] -> 2'-deoxyguanosine [cytoplasm]. deoxyguanosine transport, no gene assigned.
- 2'-deoxyinosine [extracellular] -> 2'-deoxyinosine [cytoplasm]. deoxyinosine transport, no gene assigned.
- 2'-deoxyuridine [extracellular] -> 2'-deoxyuridine [cytoplasm]. deoxyuridine transport, encoded by COBRAProtein25 [FUI1].
- 2'-deoxyuridine + ATP -> ADP + dUMP + H+ in the cytoplasm. deoxyuridine kinase (ATP:deoxyuridine), no gene assigned.
- dUMP + H2O -> 2'-deoxyuridine + phosphate in the cytoplasm. 5'-nucleotidase (dUMP), no gene assigned.
- dUMP [cytoplasm] <-> dUMP [nucleus]. dUMP transport, no gene assigned.
- 3'-dephospho-CoA + ATP -> ADP + CoA + H+ in the cytoplasm. dephospho-CoA kinase, no gene assigned.
- dihydrofolic acid [cytoplasm] <-> dihydrofolic acid [mitochondrion]. dihydrofolate transport, no gene assigned.
- 7,8-dihydroneopterin 3'-triphosphate + H2O -> 7,8-dihydroneopterin 3'-phosphate + diphosphate + H+ in the cytoplasm. dihydroneopterin triphosphate pyrophosphatase, no gene assigned.
- 7,8-dihydroneopterin 3'-phosphate + H2O -> 7,8-dihydroneopterin + phosphate in the cytoplasm. dihydroneopterin monophosphate dephosphorylase (EC 3.6.-.-), encoded by COBRAProtein139 [GET3].
- 7,8-dihydroneopterin [cytoplasm] <-> 7,8-dihydroneopterin [mitochondrion]. dhnpt transport, no gene assigned.
- 7,8-dihydropteroate [cytoplasm] <-> 7,8-dihydropteroate [mitochondrion]. dihydropteroate transport, no gene assigned.
- dihydroxyacetone phosphate [mitochondrion] <-> dihydroxyacetone phosphate [cytoplasm]. dihydroxyacetone phosphate transport, no gene assigned. PMID 22672422.
- dihydroxyacetone phosphate -> methylglyoxal + phosphate in the cytoplasm. methylglyoxal synthase, no gene assigned.
- dihydroxyacetone phosphate [cytoplasm] <-> dihydroxyacetone phosphate [endoplasmic reticulum membrane]. dihydroxyacetone phosphate transport, cytoplasm-ER membrane, no gene assigned.
- dihydroxyacetone phosphate [cytoplasm] <-> dihydroxyacetone phosphate [lipid particle]. dihydroxyacetone phosphate transport, cytoplasm-lipid particle, no gene assigned.
- diphosphate [cytoplasm] <-> diphosphate [peroxisome]. diphosphate transport, no gene assigned.
- dolichyl phosphate [cytoplasm] <-> dolichyl phosphate [endoplasmic reticulum]. dolichol phosphate transport, no gene assigned.
- H2O + Dolichyl diphosphate <-> dolichyl phosphate + phosphate in the endoplasmic reticulum. Dolichyl-diphosphate phosphohydrolase (EC 3.6.1.43), encoded by COBRAProtein1075 [CAX4]. added after new annotation (PR #142)
- Dolichyl beta-D-glucosyl phosphate + G10599 <-> dolichyl phosphate + H+ + G00008 in the endoplasmic reticulum. dolichyl beta-D-glucosyl phosphate:D-Glc-alpha-(1->3)-D-Glc-alpha-(1->3)-D-Man-alpha-(1->2)-D-Man-alpha-(1->2)-D-Man-alpha-(1->3)-[D-Man-alpha-(1->2)-D-Man-alpha-(1->3)-[D-Man-alpha-(1->2)-D-Man-alpha-(1->6)]-D-Man-alpha-(1->6)]-D-Man-beta-(1->4)-D-GlcNAc-beta-(1->4)-D-GlcNAc-diphosphodolichol alpha-1,2-glucosyltransferase (EC 2.4.1.256), encoded by COBRAProtein1078 [DIE2]. added after new annotation (PR #142)
- dolichyl D-mannosyl phosphate + G10595 <-> dolichyl phosphate + H+ + G10596 in the endoplasmic reticulum. Alpha-1,2-mannosyltransferase ALG9 (EC 2.4.1.259) (EC 2.4.1.261) (Asparagine-linked glycosylation protein 9) (Dol-P-Man:Man(6)GlcNAc(2)-PP-Dol alpha-1,2-mannosyltransferase) (Dol-P-Man:Man(8)GlcNAc(2)-PP-Dol alpha-1,2-mannosyltransferase), encoded by COBRAProtein1106 [ALG9]. added after new annotation (PR #142)
- dolichyl D-mannosyl phosphate + G10597 <-> dolichyl phosphate + G00007 in the endoplasmic reticulum. Alpha-1,2-mannosyltransferase ALG9 (EC 2.4.1.259) (EC 2.4.1.261) (Asparagine-linked glycosylation protein 9) (Dol-P-Man:Man(6)GlcNAc(2)-PP-Dol alpha-1,2-mannosyltransferase) (Dol-P-Man:Man(8)GlcNAc(2)-PP-Dol alpha-1,2-mannosyltransferase), encoded by COBRAProtein1106 [ALG9]. added after new annotation (PR #142)
- dolichyl D-mannosyl phosphate + G10596 <-> dolichyl phosphate + G10597 in the endoplasmic reticulum. Dol-P-Man:Man(7)GlcNAc(2)-PP-Dol alpha-1,6-mannosyltransferase (EC 2.4.1.260) (Asparagine-linked glycosylation protein 12) (Dolichyl-P-Man:Man(7)GlcNAc(2)-PP-dolichyl-alpha-1,6-mannosyltransferase) (Extracellular mutant protein 39) (Mannosyltransferase ALG12), encoded by COBRAProtein1108 [ALG12]. added after new annotation (PR #142)
- Dolichyl beta-D-glucosyl phosphate + G00007 <-> dolichyl phosphate + H+ + G10598 in the endoplasmic reticulum. dolichyl beta-D-glucosyl phosphate:D-Man-alpha-(1->2)-D-Man-alpha-(1->2)-D-Man-alpha-(1->3)-[D-Man-alpha-(1->2)-D-Man-alpha-(1->3)-[D-Man-alpha-(1->2)-D-Man-alpha-(1->6)]-D-Man-alpha-(1->6)]-D-Man-beta-(1->4)-D-GlcNAc-beta-(1->4)-D-GlcNAc-diphosphodolichol alpha-1,3-glucosyltransferase (EC 2.4.1.267), encoded by COBRAProtein1110 [ALG6]. added after new annotation (PR #142)
- Dolichyl beta-D-glucosyl phosphate + G10598 <-> dolichyl phosphate + H+ + G10599 in the endoplasmic reticulum. dolichyl beta-D-glucosyl phosphate:D-Glc-alpha-(1->3)-D-Man-alpha-(1->2)-D-Man-alpha-(1->2)-D-Man-alpha-(1->3)-[D-Man-alpha-(1->2)-D-Man-alpha-(1->3)-[D-Man-alpha-(1->2)-D-Man-alpha-(1->6)]-D-Man-alpha-(1->6)]-D-Man-beta-(1->4)-D-GlcNAc-beta-(1->4)-D-GlcNAc-diphosphodolichol alpha-1,3-glucosyltransferase (EC 2.4.1.265), encoded by COBRAProtein1111 [ALG8]. added after new annotation (PR #142)
- dolichyl D-mannosyl phosphate + G00149 <-> dolichyl phosphate + H+ + G00140 in the endoplasmic reticulum. GPI mannosyltransferase 4 (EC 2.4.1.-) (GPI mannosyltransferase IV) (GPI-MT-IV), encoded by COBRAProtein1112 [SMP3]. added after new annotation (PR #142)
- dolichyl phosphate + UDP-D-glucose <-> UDP + Dolichyl beta-D-glucosyl phosphate in the endoplasmic reticulum. UDPglucose:dolichyl-phosphate beta-D-glucosyltransferase (EC 2.4.1.117), encoded by COBRAProtein1121 [ALG5]. added after new annotation (PR #142)
- Protein asparagine + G00008 <-> H+ + Dolichyl diphosphate + G00009 in the endoplasmic reticulum. Dolichyl-diphosphooligosaccharide--protein glycosyltransferase subunit STT3 (Oligosaccharyl transferase subunit STT3) (EC 2.4.99.18), encoded by COBRAProtein1067 [STT3]. added after new annotation (PR #142)
- H2O + G00009 <-> G00171 + D-glucose in the endoplasmic reticulum. Mannosyl-oligosaccharide glucosidase (EC 3.2.1.106) (Processing A-glucosidase I) (Glucosidase I), encoded by COBRAProtein1068 [CWH41]. added after new annotation (PR #142)
- H2O + G00171 <-> D-glucose + G00010 in the endoplasmic reticulum. Glucosidase 2 subunit alpha (EC 3.2.1.84) (Alpha-glucosidase II subunit alpha) (Glucosidase II subunit alpha) (Reversal of TOR2 lethality protein 2), encoded by COBRAProtein990 [ROT2]. added after new annotation (PR #142)
- H2O + G00010 <-> D-glucose + G00011 in the endoplasmic reticulum. Glucosidase 2 subunit alpha (EC 3.2.1.84) (Alpha-glucosidase II subunit alpha) (Glucosidase II subunit alpha) (Reversal of TOR2 lethality protein 2), encoded by COBRAProtein990 [ROT2]. added after new annotation (PR #142)
- 4 H2O + G00011 <-> G00012 + 4 D-mannose in the endoplasmic reticulum. Endoplasmic reticulum mannosyl-oligosaccharide 1,2-alpha-mannosidase (EC 3.2.1.113) (ER alpha-1,2-mannosidase) (Man(9)-alpha-mannosidase) (EC 3.2.1.-), encoded by COBRAProtein1085 [MNS1] or COBRAProtein1086 [MNL2]. added after new annotation (PR #142)
- H2O + G00011 <-> G10694 + D-mannose in the endoplasmic reticulum. alpha 1,2-mannosyloligosaccharide alpha-D-mannohydrolase (EC 3.2.1.113, 3.2.1.-), encoded by COBRAProtein1085 [MNS1] or COBRAProtein1086 [MNL2]. added after new annotation (PR #142)
- GDP-alpha-D-mannose + G10694 <-> H+ + GDP + G01813 in the endoplasmic reticulum. Initiation-specific alpha-1,6-mannosyltransferase (EC 2.4.1.232) (Outer chain elongation protein 1), encoded by COBRAProtein1069 [OCH1]. added after new annotation (PR #142)
- dTTP [extracellular] <-> dTTP [cytoplasm]. dTTP uniport, no gene assigned.
- dTTP + H2O -> diphosphate + dTMP + H+ in the cytoplasm. dTTP diphosphohydrolase (EC 3.6.1.9), encoded by COBRAProtein931 [HAM1]. added after new annotation (PR #142)
- dTMP + H2O -> phosphate + thymidine in the cytoplasm. 5'-nucleotidase (dTMP), no gene assigned.
- ATP + thymidine -> ADP + dTMP + H+ in the cytoplasm. thymidine kinase (ATP:thymidine), no gene assigned.
- thymidine [extracellular] <-> thymidine [cytoplasm]. thymidine transport, no gene assigned.
- dUDP [cytoplasm] <-> dUDP [nucleus]. dUDP diffusion, no gene assigned.
- farnesyl diphosphate [cytoplasm] <-> farnesyl diphosphate [mitochondrion]. farnesyl diphosphate transport, no gene assigned.
- myristate [extracellular] <-> myristate [cytoplasm]. myristate (n-C14:0) transport, no gene assigned.
- myristate [cytoplasm] <-> myristate [peroxisome]. fatty acid transport, encoded by COBRAProtein550 [PXA2] and COBRAProtein861 [PXA1].
- myristate [cytoplasm] <-> myristate [endoplasmic reticulum membrane]. myristate transport, cytoplasm-ER membrane, no gene assigned.
- myristate [endoplasmic reticulum membrane] <-> myristate [lipid particle]. myristate transport, ER membrane-lipid particle, no gene assigned.
- ATP + FMN + H+ -> diphosphate + FAD in the mitochondrion. FMN adenylyltransferase, encoded by COBRAProtein128 [FAD1].
- formate [mitochondrion] -> formate [cytoplasm]. formate transport, no gene assigned.
- formate [extracellular] <-> formate [cytoplasm]. formate transport, encoded by COBRAProtein1140 [AQR1].
- ATP + D-fructose 1-phosphate -> ADP + D-fructose 1,6-bisphosphate + H+ in the cytoplasm. fructose-1-phosphate kinase, no gene assigned.
- GDP [Golgi] <-> GDP [cytoplasm]. GDP transport, no gene assigned.
- GDP [cytoplasm] <-> GDP [nucleus]. GDP transport, no gene assigned.
- glycerol 3-phosphate [cytoplasm] <-> glycerol 3-phosphate [mitochondrion]. glycerol-3-phosphate shuttle, no gene assigned. PMID 22672422.
- glycerol 3-phosphate [mitochondrion] <-> glycerol 3-phosphate [mitochondrial membrane]. glycerol 3-phosphate transport, mitochondrion-mitochondrial membrane, no gene assigned.
- guanosine [extracellular] -> guanosine [cytoplasm]. guanosine transport, no gene assigned.
- H+ [extracellular] -> H+ [cytoplasm]. H+ diffusion, no gene assigned.
- H+ [cytoplasm] <-> H+ [endoplasmic reticulum]. H+ diffusion, no gene assigned.
- H+ [cytoplasm] <-> H+ [Golgi]. H+ diffusion, no gene assigned.
- H+ [cytoplasm] <-> H+ [lipid particle]. H+ diffusion, no gene assigned.
- H+ [cytoplasm] <-> H+ [nucleus]. H+ diffusion, no gene assigned.
- H+ [cytoplasm] <-> H+ [peroxisome]. H+ diffusion, no gene assigned.
- H+ [cytoplasm] <-> H+ [vacuole]. H+ diffusion, no gene assigned.
- palmitate [extracellular] <-> palmitate [cytoplasm]. hexadecanoate (n-C16:0) transport, no gene assigned.
- palmitate -> 0.255421 fatty acid backbone + 0.256429 C16:0 chain in the cytoplasm. palmitate [cytoplasm] SLIME rxn, no gene assigned. pseudo-reaction part of the SLIMEr formalism (PR #112); units in mg/gDWh
- palmitate [cytoplasm] <-> palmitate [peroxisome]. fatty acid transport, encoded by COBRAProtein550 [PXA2] and COBRAProtein861 [PXA1].
- palmitate [cytoplasm] <-> palmitate [endoplasmic reticulum membrane]. palmitate transport, cytoplasm-ER membrane, no gene assigned.
- palmitate [cytoplasm] <-> palmitate [lipid particle]. hexadecanoate (n-C16:0) transport, cytoplasm-lipid particle, no gene assigned.
- palmitate [cell envelope] <-> palmitate [cytoplasm]. palmitate transport, cell envelope-cytoplasm, no gene assigned.
- palmitate [mitochondrial membrane] <-> palmitate [cytoplasm]. palmitate transport, mitochondrial membrane-cytoplasm, no gene assigned.
- palmitoleate [extracellular] <-> palmitoleate [cytoplasm]. hexadecenoate (n-C16:1) transport, no gene assigned.
- palmitoleate -> 0.253405 fatty acid backbone + 0.254413 C16:1 chain in the cytoplasm. palmitoleate [cytoplasm] SLIME rxn, no gene assigned. pseudo-reaction part of the SLIMEr formalism (PR #112); units in mg/gDWh
- palmitoleate [cytoplasm] <-> palmitoleate [peroxisome]. fatty acid transport, no gene assigned.
- palmitoleate [cytoplasm] <-> palmitoleate [endoplasmic reticulum membrane]. palmitoleate transport, cytoplasm-ER membrane, no gene assigned.
- palmitoleate [cytoplasm] <-> palmitoleate [lipid particle]. hexadecenoate (n-C16:1) transport, cytoplasm-lipid particle, no gene assigned.
- palmitoleate [cell envelope] <-> palmitoleate [cytoplasm]. palmitoleate transport, cell envelope-cytoplasm, no gene assigned.
- hydrogen peroxide [cytoplasm] <-> hydrogen peroxide [nucleus]. hydrogen peroxide transport, no gene assigned.
- 3-hydroxy-3-methylglutaryl-CoA [cytoplasm] <-> 3-hydroxy-3-methylglutaryl-CoA [mitochondrion]. hydroxymethylglutaryl-CoA transport, no gene assigned.
- hypoxanthine [extracellular] <-> hypoxanthine [cytoplasm]. hypoxanthine transport, no gene assigned.
- indol-3-ylacetaldehyde [cytoplasm] <-> indol-3-ylacetaldehyde [mitochondrion]. indole-3-acetaldehyde transport, no gene assigned.
- indol-3-ylacetaldehyde [cytoplasm] <-> indol-3-ylacetaldehyde [extracellular]. indole-3-acetaldehyde transport, no gene assigned.
- inosine [extracellular] -> inosine [cytoplasm]. inosine transport, no gene assigned.
- ATP + inosine -> ADP + H+ + IMP in the cytoplasm. insosine kinase, no gene assigned.
- 1-pyrroline-3-hydroxy-5-carboxylic acid + H+ + H2O -> L-4-hydroxyglutamic semialdehyde in the mitochondrion. L-1-pyrroline-3-hydroxy-5-carboxylate spontaneous conversion to L-4-hydroxyglutamate semialdehyde, no gene assigned.
- H+ + L-2-amino-3-oxobutanoate -> aminoacetone + CO2 in the cytoplasm. L-2-amino-3-oxobutanoate decarboxylation (spontaneous), no gene assigned.
- aminoacetone + H2O + oxygen -> ammonium + hydrogen peroxide + methylglyoxal in the cytoplasm. Aminoacetone:oxygen oxidoreductase(deaminating)(flavin-containing), no gene assigned. PMID 3086094.
- L-arabinitol [extracellular] <-> L-arabinitol [cytoplasm]. L-arabinitol transport, no gene assigned.
- L-arabinitol + NAD -> H+ + NADH + L-xylulose in the cytoplasm. L-arabinitol:NAD+ 4-oxidoreductase (L-xylulose-forming) (EC 1.1.1.12), no gene assigned. added after the Biolog update (PR #149); rhea:16381;D-arabinose_C Source
- L-arabinose [extracellular] <-> L-arabinose [cytoplasm]. L-arabinoase transport, encoded by COBRAProtein204 [HXT7] or COBRAProtein412 [HXT4].
- (R)-carnitine [mitochondrion] -> (R)-carnitine [cytoplasm]. L-carnitine transport, encoded by COBRAProtein796 [CRC1].
- erythro-4-hydroxy-L-glutamic acid [cytoplasm] <-> erythro-4-hydroxy-L-glutamic acid [mitochondrion]. L-erythro-4-hydroxyglutamate transport, no gene assigned.
- erythro-4-hydroxy-L-glutamic acid [cytoplasm] <-> erythro-4-hydroxy-L-glutamic acid [peroxisome]. L-erythro-4-hydroxyglutamate transport, no gene assigned.
- L-glutamic 5-semialdehyde <-> 1-pyrroline-5-carboxylate + H+ + H2O in the cytoplasm. L-glutamate 5-semialdehyde dehydratase, no gene assigned.
- L-homoserine [extracellular] <-> L-homoserine [cytoplasm]. L-homoserine transport, no gene assigned.
- L-isoleucine [mitochondrion] -> L-isoleucine [cytoplasm]. L-isoleucine transport, no gene assigned.
- L-glucitol [extracellular] <-> L-glucitol [cytoplasm]. L-sorbitol transport, encoded by COBRAProtein155 [HXT15] or COBRAProtein251 [HXT13] or COBRAProtein516 [HXT16] or COBRAProtein762 [HXT17].
- L-sorbose [extracellular] <-> L-sorbose [cytoplasm]. L-sorbose transport, encoded by COBRAProtein155 [HXT15] or COBRAProtein204 [HXT7] or COBRAProtein205 [HXT6] or COBRAProtein206 [HXT3] or COBRAProtein251 [HXT13] or COBRAProtein288 [HXT10] or COBRAProtein412 [HXT4] or COBRAProtein413 [HXT1] or COBRAProtein414 [HXT5] or COBRAProtein485 [HXT8] or COBRAProtein487 [HXT9] or COBRAProtein516 [HXT16] or COBRAProtein670 [HXT2] or COBRAProtein762 [HXT17] or COBRAProtein785 [HXT11].
- NAD + L-iditol <-> H+ + L-sorbose + NADH in the cytoplasm. D-Iditol:NAD+ 2-oxidoreductase (EC 1.1.1.14), encoded by COBRAProtein967 [SOR2]. added after new annotation (PR #142)
- mannan [cytoplasm] <-> mannan [endoplasmic reticulum]. mannan transport, no gene assigned.
- NADPH [cytoplasm] <-> NADPH [endoplasmic reticulum]. NADPH transport, no gene assigned.
- ammonium [cytoplasm] <-> ammonium [mitochondrion]. NH3 transport, no gene assigned.
- NMN [extracellular] -> NMN [cytoplasm]. NMN transport, no gene assigned.
- NMN [cytoplasm] <-> NMN [nucleus]. NMN transport, no gene assigned.
- NMN [cytoplasm] <-> NMN [peroxisome]. NMN transport, no gene assigned.
- oxygen [cytoplasm] <-> oxygen [endoplasmic reticulum]. O2 transport, no gene assigned.
- oxygen [cytoplasm] <-> oxygen [mitochondrion]. O2 transport, no gene assigned.
- oxygen [extracellular] <-> oxygen [cytoplasm]. O2 transport, no gene assigned.
- oxygen [cytoplasm] <-> oxygen [peroxisome]. O2 transport, no gene assigned.
- stearate [extracellular] <-> stearate [cytoplasm]. octadecanoate (n-C18:0) transport, no gene assigned.
- stearate [cytoplasm] <-> stearate [peroxisome]. octadecanoate (n-C18:0) transport, encoded by COBRAProtein550 [PXA2] and COBRAProtein861 [PXA1]. PMID 8993619.
- stearate -> 0.283475 fatty acid backbone + 0.284483 C18:0 chain in the cytoplasm. stearate [cytoplasm] SLIME rxn, no gene assigned. pseudo-reaction part of the SLIMEr formalism (PR #112); units in mg/gDWh
- stearate [cytoplasm] <-> stearate [endoplasmic reticulum membrane]. stearate transport, cytoplasm-ER membrane, no gene assigned.
- stearate [cytoplasm] <-> stearate [lipid particle]. octadecanoate (n-C18:0) transport, cytoplasm-lipid particle, no gene assigned.
- stearate [cell envelope] <-> stearate [cytoplasm]. stearate transport, cell envelope-cytoplasm, no gene assigned.
- stearate [mitochondrial membrane] <-> stearate [cytoplasm]. stearate transport, mitochondrial membrane-cytoplasm, no gene assigned.
- glutathione disulfide [extracellular] -> glutathione disulfide [cytoplasm]. oxidized glutathione uniport, encoded by COBRAProtein484 [OPT1].
- palmitoyl-CoA [cytoplasm] <-> palmitoyl-CoA [endoplasmic reticulum]. palmitoyl-CoA transport, no gene assigned.
- adenosine 3',5'-bismonophosphate [extracellular] <-> adenosine 3',5'-bismonophosphate [cytoplasm]. PAP uniport, no gene assigned.
- phenylacetaldehyde [cytoplasm] <-> phenylacetaldehyde [extracellular]. phenylacetaldehyde transport, no gene assigned.
- phenylacetaldehyde [cytoplasm] <-> phenylacetaldehyde [mitochondrion]. phenylacetaldehyde transport, no gene assigned.
- phosphate [cytoplasm] <-> phosphate [vacuole]. phosphate transport, encoded by COBRAProtein751 [PHO91].
- protoporphyrinogen [cytoplasm] <-> protoporphyrinogen [mitochondrion]. protoporphyrinogen IX transport, no gene assigned.
- PRPP [cytoplasm] <-> PRPP [mitochondrion]. PRPP transport, no gene assigned.
- 5-amino-6-(5-phosphoribitylamino)uracil + H2O -> 5-amino-6-(D-ribitylamino)uracil + phosphate in the cytoplasm. pyrimidine phosphatase, no gene assigned.
- diphosphate [cytoplasm] <-> diphosphate [mitochondrion]. pyrophosphate transport, no gene assigned.
- riboflavin [extracellular] -> riboflavin [cytoplasm]. riboflavin transport, encoded by COBRAProtein1143 [MCH5].
- D-ribose [extracellular] -> D-ribose [cytoplasm]. ribose transporter, encoded by COBRAProtein204 [HXT7] or COBRAProtein412 [HXT4].
- squalene [cytoplasm] <-> squalene [endoplasmic reticulum]. squalene transport, no gene assigned.
- (S)-2,3-epoxysqualene [endoplasmic reticulum] <-> (S)-2,3-epoxysqualene [cytoplasm]. squalene-2,3-epoxide transport, no gene assigned.
- H2O + TMP -> phosphate + thiamine in the cytoplasm. thiamin phosphatase, encoded by COBRAProtein966 [DIA3].
- ATP + TMP -> ADP + TDP in the cytoplasm. thiamine-phosphate kinase, no gene assigned.
- TDP [cytoplasm] -> TDP [mitochondrion]. thiamine diphosphate transport, encoded by COBRAProtein347 [TPC1]. PMID 12411483.
- trehalose [cytoplasm] <-> trehalose [vacuole]. trehalose vacuolar transport, no gene assigned.
- tryptophol [cytoplasm] <-> tryptophol [extracellular]. tryptophol transport, no gene assigned.
- tryptophol [cytoplasm] <-> tryptophol [mitochondrion]. tryptophol transport, no gene assigned.
- H2O [cytoplasm] <-> H2O [endoplasmic reticulum]. water diffusion, encoded by COBRAProtein579 [AQY2] or COBRAProtein909 [AQY1].
- H2O [cytoplasm] <-> H2O [Golgi]. water diffusion, no gene assigned.
- H2O [cytoplasm] <-> H2O [mitochondrion]. water diffusion, no gene assigned.
- H2O [cytoplasm] <-> H2O [nucleus]. water diffusion, no gene assigned.
- H2O [cytoplasm] <-> H2O [peroxisome]. water diffusion, no gene assigned.
- H2O [cytoplasm] <-> H2O [vacuole]. water diffusion, no gene assigned.
- 9H-xanthine [extracellular] <-> 9H-xanthine [cytoplasm]. xanthine transport, no gene assigned.
- 9H-xanthine + PRPP -> diphosphate + xanthosine-5-phosphate in the cytoplasm. xanthine phosphoribosyltransferase (EC 2.4.2.-), encoded by COBRAProtein509 [XPT1].
- H2O + xanthosine-5-phosphate -> phosphate + xanthosine in the cytoplasm. 5'-nucleotidase (XMP), no gene assigned.
- xanthosine [extracellular] -> xanthosine [cytoplasm]. xanthosine transport, no gene assigned.
- CoA [cytoplasm] <-> CoA [lipid particle]. coenzyme A: cytoplasm to LP, no gene assigned. PMID 22672422.
- H+ [cytoplasm] -> H+ [mitochondrion]. proton leak, no gene assigned. PMID 22672422.
- 14-demethyllanosterol [extracellular] <-> 14-demethyllanosterol [cytoplasm]. 14-demethyllanosterol transport, no gene assigned.
- octanoate [extracellular] <-> octanoate [cytoplasm]. octanoate (n-C8:0) transport, no gene assigned.
- octanoate [cytoplasm] <-> octanoate [peroxisome]. fatty acid transport, no gene assigned.
- decanoate [extracellular] <-> decanoate [cytoplasm]. decanoate (n-C10:0) transport, no gene assigned.
- decanoate [cytoplasm] <-> decanoate [peroxisome]. fatty acid transport, no gene assigned.
- laurate [extracellular] <-> laurate [cytoplasm]. laurate (n-C12:0) transport, no gene assigned.
- laurate [cytoplasm] <-> laurate [peroxisome]. fatty acid transport, encoded by COBRAProtein550 [PXA2] and COBRAProtein861 [PXA1].
- laurate [cytoplasm] <-> laurate [endoplasmic reticulum membrane]. laurate transport, cytoplasm-ER membrane, no gene assigned.
- laurate [endoplasmic reticulum membrane] <-> laurate [lipid particle]. laurate transport, ER membrane-lipid particle, no gene assigned.
- butyrate [extracellular] <-> butyrate [cytoplasm]. butyrate (n-C4:0) transport, encoded by COBRAProtein1140 [AQR1].
- butyrate [cytoplasm] <-> butyrate [peroxisome]. butyrate (n-C4:0) transport, cytoplasm-peroxisome, no gene assigned.
- hexanoate [extracellular] <-> hexanoate [cytoplasm]. hexanoate (n-C6:0) transport, encoded by COBRAProtein1140 [AQR1].
- hexanoate [cytoplasm] <-> hexanoate [peroxisome]. hexanoate (n-C6:0) transport, cytoplasm-peroxisome, no gene assigned.
- oleate [extracellular] <-> oleate [cytoplasm]. octadecenoate (n-C18:1) transport, no gene assigned.
- oleate -> 0.281459 fatty acid backbone + 0.282467 C18:1 chain in the cytoplasm. oleate [cytoplasm] SLIME rxn, no gene assigned. pseudo-reaction part of the SLIMEr formalism (PR #112); units in mg/gDWh
- oleate [cytoplasm] <-> oleate [peroxisome]. octadecenoate (n-C18:1) transport, cytoplasm-peroxisome, encoded by COBRAProtein550 [PXA2] and COBRAProtein861 [PXA1].
- oleate [cytoplasm] <-> oleate [endoplasmic reticulum membrane]. oleate transport, cytoplasm-ER membrane, no gene assigned.
- oleate [cytoplasm] <-> oleate [lipid particle]. octadecenoate (n-C18:1) transport, cytoplasm-lipid particle, no gene assigned.
- oleate [cell envelope] <-> oleate [cytoplasm]. oleate transport, cell envelope-cytoplasm, no gene assigned.
- oleate [cytoplasm] <-> oleate [mitochondrion]. oleate transport, no gene assigned. added after Gapfilling (PR #185); MNXR99110
- malonyl-CoA [cytoplasm] <-> malonyl-CoA [endoplasmic reticulum membrane]. malonyl-CoA transport, cytoplasm-ER membrane, no gene assigned.
- lauroyl-CoA [cytoplasm] <-> lauroyl-CoA [endoplasmic reticulum membrane]. lauroyl-CoA transport, cytoplasm-ER membrane, no gene assigned.
- myristoyl-CoA [cytoplasm] <-> myristoyl-CoA [endoplasmic reticulum membrane]. myristoyl-CoA transport, cytoplasm-ER membrane, no gene assigned.
- palmitoyl-CoA [cytoplasm] <-> palmitoyl-CoA [endoplasmic reticulum membrane]. palmitoyl-CoA transport, cytoplasm-ER membrane, no gene assigned.
- palmitoleoyl-CoA(4-) [cytoplasm] <-> palmitoleoyl-CoA(4-) [endoplasmic reticulum membrane]. palmitoleoyl-CoA transport, cytoplasm-ER membrane, no gene assigned.
- stearoyl-CoA [cytoplasm] <-> stearoyl-CoA [endoplasmic reticulum membrane]. stearoyl-CoA transport, cytoplasm-ER membrane, no gene assigned.
- stearoyl-CoA + sn-2-acyl-1-lysophosphatidylinositol (16:1) <-> CoA + 1-phosphatidyl-1D-myo-inositol (1-18:0, 2-16:1) in the endoplasmic reticulum membrane. lysoPI acyltransferase (1-18:0, 2-16:1), ER membrane (EC 2.3.-.-), encoded by COBRAProtein50 [CST26]. PMID 22345606.
- 1-phosphatidyl-1D-myo-inositol (1-18:0, 2-16:1) [cytoplasm] <-> 1-phosphatidyl-1D-myo-inositol (1-18:0, 2-16:1) [endoplasmic reticulum membrane]. 1-phosphatidyl-1D-myo-inositol (1-18:0, 2-16:1) transport, cytoplasm-ER membrane, no gene assigned.
- 1-phosphatidyl-1D-myo-inositol (1-18:0, 2-16:1) [endoplasmic reticulum membrane] <-> 1-phosphatidyl-1D-myo-inositol (1-18:0, 2-16:1) [Golgi membrane]. 1-phosphatidyl-1D-myo-inositol (1-18:0, 2-16:1) transport, ER membrane-Golgi membrane, no gene assigned.